A KEGG organism pathway
Organism: Salmonella enterica subsp. enterica serovar Cubana (Prokaryotes > Bacteria > Enterobacteria > Salmonella)
The steps and any description are KEGG's general ones. This genome's genes are matched to them by orthology.

Reaction sequence 1:
(1) Phosphoenolpyruvate + D-Erythrose 4-phosphate => 2-Dehydro-3-deoxy-D-arabino-heptonate 7-phosphate. Phosphoenolpyruvate + D-Erythrose 4-phosphate + H2O <=> 2-Dehydro-3-deoxy-D-arabino-heptonate 7-phosphate + Orthophosphate (R01826, EC 2.5.1.54). Catalysed by 3-deoxy-7-phosphoheptulonate synthase: CFSAN002050_10355, CFSAN002050_13125, CFSAN002050_20020.
(2) 2-Dehydro-3-deoxy-D-arabino-heptonate 7-phosphate => 3-Dehydroquinate. 2-Dehydro-3-deoxy-D-arabino-heptonate 7-phosphate <=> 3-Dehydroquinate + Orthophosphate (R03083, EC 4.2.3.4). Catalysed by 3-dehydroquinate synthase: aroB (CFSAN002050_24390).
(3) 3-Dehydroquinate <=> 3-Dehydroshikimate. 3-Dehydroquinate <=> 3-Dehydroshikimate + H2O (R03084, EC 4.2.1.10). Catalysed by 3-dehydroquinate dehydratase I: CFSAN002050_13180.
(4) 3-Dehydroshikimate <=> Shikimate. Shikimate + NADP+ <=> 3-Dehydroshikimate + NADPH + H+ (R02413, EC 1.1.1.25, 1.1.1.282). Catalysed by shikimate dehydrogenase: CFSAN002050_02170, CFSAN002050_23980; quinate/shikimate dehydrogenase: CFSAN002050_13185.
(5) Shikimate => Shikimate 3-phosphate. ATP + Shikimate <=> ADP + Shikimate 3-phosphate (R02412, EC 2.7.1.71). Catalysed by shikimate kinase: aroL (CFSAN002050_08535), aroK (CFSAN002050_24395).
(6) Shikimate 3-phosphate <=> 5-O-(1-Carboxyvinyl)-3-phosphoshikimate. Phosphoenolpyruvate + Shikimate 3-phosphate <=> Orthophosphate + 5-O-(1-Carboxyvinyl)-3-phosphoshikimate (R03460, EC 2.5.1.19). Catalysed by 3-phosphoshikimate 1-carboxyvinyltransferase: CFSAN002050_11235.
(7) 5-O-(1-Carboxyvinyl)-3-phosphoshikimate => Chorismate. 5-O-(1-Carboxyvinyl)-3-phosphoshikimate <=> Chorismate + Orthophosphate (R01714, EC 4.2.3.5). Catalysed by chorismate synthase: CFSAN002050_18850.

Reaction sequence 2:
(1) Chorismate => Anthranilate. Chorismate + Ammonia <=> Anthranilate + Pyruvate + H2O (R00985, EC 4.1.3.27). Catalysed by anthranilate synthase component I: CFSAN002050_15080; anthranilate synthase/phosphoribosyltransferase: CFSAN002050_15085. Alternatively: Chorismate + L-Glutamine <=> Anthranilate + Pyruvate + L-Glutamate (R00986, EC 4.1.3.27). Catalysed by anthranilate synthase component I: CFSAN002050_15080; anthranilate synthase/phosphoribosyltransferase: CFSAN002050_15085.
(2) Anthranilate <=> N-(5-Phospho-D-ribosyl)anthranilate. N-(5-Phospho-D-ribosyl)anthranilate + Diphosphate <=> Anthranilate + 5-Phospho-alpha-D-ribose 1-diphosphate (R01073, EC 2.4.2.18). Catalysed by anthranilate synthase/phosphoribosyltransferase: CFSAN002050_15085.
(3) N-(5-Phospho-D-ribosyl)anthranilate <=> 1-(2-Carboxyphenylamino)-1-deoxy-D-ribulose 5-phosphate (R03509, EC 5.3.1.24). Catalysed by indole-3-glycerol phosphate synthase / phosphoribosylanthranilate isomerase: CFSAN002050_15090.
(4) 1-(2-Carboxyphenylamino)-1-deoxy-D-ribulose 5-phosphate <=> Indoleglycerol phosphate. 1-(2-Carboxyphenylamino)-1-deoxy-D-ribulose 5-phosphate <=> Indoleglycerol phosphate + CO2 + H2O (R03508, EC 4.1.1.48). Catalysed by indole-3-glycerol phosphate synthase / phosphoribosylanthranilate isomerase: CFSAN002050_15090.
(5) Indoleglycerol phosphate <=> L-Tryptophan. L-Serine + Indoleglycerol phosphate <=> L-Tryptophan + D-Glyceraldehyde 3-phosphate + H2O (R02722, EC 4.2.1.20). Catalysed by tryptophan synthase alpha chain: CFSAN002050_15100; tryptophan synthase beta chain: CFSAN002050_15095.

Reaction sequence 3:
(1) Chorismate <=> Prephenate (R01715, EC 5.4.99.5). Catalysed by chorismate mutase: CFSAN002050_12735; chorismate mutase / prephenate dehydratase: pheA (CFSAN002050_20005); chorismate mutase / prephenate dehydrogenase: tyrA (CFSAN002050_20015).
(2) Prephenate => Phenylpyruvate. Prephenate <=> Phenylpyruvate + H2O + CO2 (R01373, EC 4.2.1.51). Catalysed by chorismate mutase / prephenate dehydratase: pheA.
(3) Phenylpyruvate <=> L-Phenylalanine. L-Phenylalanine + 2-Oxoglutarate <=> Phenylpyruvate + L-Glutamate (R00694, EC 2.6.1.1, 2.6.1.57, 2.6.1.9). Catalysed by aspartate aminotransferase: CFSAN002050_11335; histidinol-phosphate aminotransferase: CFSAN002050_17325; aromatic-amino-acid transaminase: CFSAN002050_04475.

Reaction sequence 4:
(1) Chorismate <=> Prephenate. Reaction R01715 (CFSAN002050_12735, pheA, tyrA), as in step 1 of reaction sequence 3.
(2) Prephenate <=> 3-(4-Hydroxyphenyl)pyruvate. Prephenate + NAD+ <=> 3-(4-Hydroxyphenyl)pyruvate + CO2 + NADH + H+ (R01728, EC 1.3.1.12). Catalysed by chorismate mutase / prephenate dehydrogenase: tyrA.
(3) 3-(4-Hydroxyphenyl)pyruvate <=> L-Tyrosine. L-Tyrosine + 2-Oxoglutarate <=> 3-(4-Hydroxyphenyl)pyruvate + L-Glutamate (R00734, EC 2.6.1.1, 2.6.1.57, 2.6.1.9). Catalysed by aspartate aminotransferase: CFSAN002050_11335; histidinol-phosphate aminotransferase: CFSAN002050_17325; aromatic-amino-acid transaminase: CFSAN002050_04475.

Further reactions:
  Prephenate => L-Arogenate. Oxaloacetate + L-Arogenate <=> L-Aspartate + Prephenate (R01731, EC 2.6.1.57). Catalysed by aromatic-amino-acid transaminase: CFSAN002050_04475.
  L-Arogenate => L-Phenylalanine. L-Arogenate <=> L-Phenylalanine + H2O + CO2 (R00691, EC 4.2.1.51). Catalysed by chorismate mutase / prephenate dehydratase: pheA.
  Shikimate <=> 3-Dehydroshikimate. Shikimate + NAD+ <=> 3-Dehydroshikimate + NADH + H+ (R06847, EC 1.1.1.282). Catalysed by quinate/shikimate dehydrogenase: CFSAN002050_13185.
  Indoleglycerol phosphate <=> Indole. Indoleglycerol phosphate <=> Indole + D-Glyceraldehyde 3-phosphate (R02340, EC 4.2.1.20). Catalysed by tryptophan synthase alpha chain: CFSAN002050_15100; tryptophan synthase beta chain: CFSAN002050_15095.
  Indole => L-Tryptophan. L-Serine + Indole <=> L-Tryptophan + H2O (R00674, EC 4.2.1.20). Catalysed by tryptophan synthase alpha chain: CFSAN002050_15100; tryptophan synthase beta chain: CFSAN002050_15095.
  Quinate <=> 3-Dehydroquinate. Quinate + NAD+ <=> 3-Dehydroquinate + NADH + H+ (R01872, EC 1.1.1.282). Catalysed by quinate/shikimate dehydrogenase: CFSAN002050_13185.
  Quinate <=> 3-Dehydroquinate. Quinate + NADP+ <=> 3-Dehydroquinate + NADPH + H+ (R06846, EC 1.1.1.282). Catalysed by quinate/shikimate dehydrogenase: CFSAN002050_13185.

Compounds on the reference map, across all species:
Phosphoenolpyruvate; L-Tryptophan; L-Phenylalanine; L-Tyrosine; Anthranilate; 5-Phospho-alpha-D-ribose 1-diphosphate; Phenylpyruvate; 3,4-Dihydroxybenzoate; Chorismate; Prephenate; D-Erythrose 4-phosphate; Quinate; D-Fructose 1,6-bisphosphate; L-Aspartate 4-semialdehyde; Indole; Shikimate; 3-Hydroxybenzoate; L-Arogenate; 3-Dehydroquinate; D-Fructose 1-phosphate; 3-(4-Hydroxyphenyl)pyruvate; 5-O-(1-Carboxyvinyl)-3-phosphoshikimate; 1-(2-Carboxyphenylamino)-1-deoxy-D-ribulose 5-phosphate; 3-Dehydroshikimate; Shikimate 3-phosphate; Indoleglycerol phosphate; N-(5-Phospho-D-ribosyl)anthranilate; 2-Dehydro-3-deoxy-D-arabino-heptonate 7-phosphate; 6-Deoxy-5-ketofructose 1-phosphate; 2-Amino-3,7-dideoxy-D-threo-hept-6-ulosonic acid; L-Homophenylalanine; 2-Oxo-4-phenylbutyric acid; 2-Benzylmalic acid; 3-Benzylmalic acid; (4R,5R)-4,5-Dihydroxycyclohexa-1(6),2-diene-1-carboxylate

Name of this pathway: Phenylalanine, tyrosine and tryptophan biosynthesis - Salmonella enterica subsp. enterica serovar Cubana
KEGG pathway seec00400
Class: Metabolism > Amino acid metabolism

Modules complete in this genome:
  Shikimate pathway, phosphoenolpyruvate + erythrose-4P => chorismate (M00022)
  Tryptophan biosynthesis, chorismate => tryptophan (M00023)
  Phenylalanine biosynthesis, chorismate => phenylpyruvate => phenylalanine (M00024)
  Tyrosine biosynthesis, chorismate => HPP => tyrosine (M00025)

Related pathways:
  Glycolysis / Gluconeogenesis; Pentose phosphate pathway; Ubiquinone and other terpenoid-quinone biosynthesis; Tyrosine metabolism; Phenylalanine metabolism; Benzoate degradation; Tryptophan metabolism; Carbon fixation by Calvin cycle; Folate biosynthesis; Biosynthesis of siderophore group nonribosomal peptides
